A KEGG organism pathway
Organism: Halorhabdus sp. SVX81 (Prokaryotes > Archaea > Methanobacteriota > Halorhabdus)
The steps and any description are KEGG's general ones. This genome's genes are matched to them by orthology.

Reaction sequence 1:
1. D-Fructose 6-phosphate => D-Glucosamine 6-phosphate. L-Glutamine + D-Fructose 6-phosphate <=> L-Glutamate + D-Glucosamine 6-phosphate (R00768, EC 2.6.1.16). Catalysed by glutamine---fructose-6-phosphate transaminase (isomerizing): glmS (SVXHr_0625).
2. D-Glucosamine 6-phosphate => alpha-D-Glucosamine 1-phosphate. alpha-D-Glucosamine 1-phosphate <=> D-Glucosamine 6-phosphate (R02060, EC 5.4.2.10). Catalysed by phosphoglucosamine mutase: glmM (SVXHr_2323).
3. alpha-D-Glucosamine 1-phosphate => N-Acetyl-alpha-D-glucosamine 1-phosphate. Acetyl-CoA + alpha-D-Glucosamine 1-phosphate <=> CoA + N-Acetyl-alpha-D-glucosamine 1-phosphate (R05332, EC 2.3.1.157). Catalysed by UDP-N-acetylglucosamine diphosphorylase / glucose-1-phosphate thymidylyltransferase / UDP-N-acetylgalactosamine diphosphorylase / glucosamine-1-phosphate N-acetyltransferase / galactosamine-1-phosphate N-acetyltransferase: gcd1-2 (SVXHr_1663).
4. N-Acetyl-alpha-D-glucosamine 1-phosphate => UDP-N-acetyl-alpha-D-glucosamine. UTP + N-Acetyl-alpha-D-glucosamine 1-phosphate <=> Diphosphate + UDP-N-acetyl-alpha-D-glucosamine (R00416, EC 2.7.7.23). Catalysed by UDP-N-acetylglucosamine diphosphorylase / glucose-1-phosphate thymidylyltransferase / UDP-N-acetylgalactosamine diphosphorylase / glucosamine-1-phosphate N-acetyltransferase / galactosamine-1-phosphate N-acetyltransferase: gcd1-2.

Reaction sequence 2 (genes listed for only part of it):
1. D-Fructose 6-phosphate => D-Glucosamine 6-phosphate. Reaction R00768 (glmS), as in step 1 of reaction sequence 1.
2. D-Glucosamine 6-phosphate <=> D-Galactosamine 6-phosphate. Reaction R12220. No gene is listed for this step.
3. D-Galactosamine 6-phosphate => alpha-D-Galactosamine 1-phosphate. Reaction R12221. No gene is listed for this step.
4. alpha-D-Galactosamine 1-phosphate => N-Acetyl-alpha-D-galactosamine 1-phosphate. Acetyl-CoA + alpha-D-Galactosamine 1-phosphate <=> CoA + N-Acetyl-alpha-D-galactosamine 1-phosphate (R12242, EC 2.3.1.276). Catalysed by UDP-N-acetylglucosamine diphosphorylase / glucose-1-phosphate thymidylyltransferase / UDP-N-acetylgalactosamine diphosphorylase / glucosamine-1-phosphate N-acetyltransferase / galactosamine-1-phosphate N-acetyltransferase: gcd1-2.
5. N-Acetyl-alpha-D-galactosamine 1-phosphate => UDP-N-acetyl-D-galactosamine. UTP + N-Acetyl-alpha-D-galactosamine 1-phosphate <=> Diphosphate + UDP-N-acetyl-D-galactosamine (R10183, EC 2.7.7.83). Catalysed by UDP-N-acetylglucosamine diphosphorylase / glucose-1-phosphate thymidylyltransferase / UDP-N-acetylgalactosamine diphosphorylase / glucosamine-1-phosphate N-acetyltransferase / galactosamine-1-phosphate N-acetyltransferase: gcd1-2.

Further reactions:
* D-Glucose 1-phosphate => dTDP-glucose. dTTP + D-Glucose 1-phosphate <=> Diphosphate + dTDP-glucose (R02328, EC 2.7.7.24). Catalysed by glucose-1-phosphate thymidylyltransferase: aglF (SVXHr_0474), rfbA (SVXHr_0561), gcd1 (SVXHr_0626), gcd1-3 (SVXHr_1866); UDP-N-acetylglucosamine diphosphorylase / glucose-1-phosphate thymidylyltransferase / UDP-N-acetylgalactosamine diphosphorylase / glucosamine-1-phosphate N-acetyltransferase / galactosamine-1-phosphate N-acetyltransferase: gcd1-2.
* alpha-D-Glucose => alpha-D-Glucose 6-phosphate. ATP + alpha-D-Glucose <=> ADP + alpha-D-Glucose 6-phosphate (R01786, EC 2.7.1.2). Catalysed by glucokinase: nagC (SVXHr_0155).
* UDP-glucose => UDP-glucuronate. UDP-glucose + H2O + 2 NAD+ <=> UDP-glucuronate + 2 NADH + 2 H+ (R00286, EC 1.1.1.22). Catalysed by UDPglucose 6-dehydrogenase: aglM (SVXHr_0473).
* alpha-D-Galactose => alpha-D-Galactose 1-phosphate. ATP + alpha-D-Galactose <=> ADP + alpha-D-Galactose 1-phosphate (R01092, EC 2.7.1.6). Catalysed by galactokinase: galK (SVXHr_1566).
* GDP-4-dehydro-6-deoxy-D-mannose => GDP-L-fucose. GDP-L-fucose + NADP+ <=> GDP-4-dehydro-6-deoxy-D-mannose + NADPH + H+ (R05692, EC 1.1.1.271). Catalysed by GDP-L-fucose synthase: fcl (SVXHr_0486).
* UDP-glucose <=> UDP-alpha-D-galactose (R00291, EC 5.1.3.2). Catalysed by UDP-glucose 4-epimerase: galE4 (SVXHr_0621), galE5 (SVXHr_1565).
* alpha-D-Glucose 6-phosphate <=> D-Fructose 6-phosphate (R13199, EC 5.3.1.9). Catalysed by glucose-6-phosphate isomerase: pgi (SVXHr_2425).
* UDP-glucose => UDP-6-sulfoquinovose. UDP-glucose + Sulfite <=> UDP-6-sulfoquinovose + H2O (R05775, EC 3.13.1.1). Catalysed by UDP-sulfoquinovose synthase: sqdB (SVXHr_0505).
* D-Fructose => D-Fructose 6-phosphate. ATP + D-Fructose <=> ADP + D-Fructose 6-phosphate (R00760, EC 2.7.1.4). Catalysed by fructokinase: rbsK (SVXHr_1094).

The pathway described above: Biosynthesis of nucleotide sugars - Halorhabdus sp. SVX81
KEGG pathway hasv01250
Class: Pathway map

Modules complete in this genome:
* UDP-GlcNAc biosynthesis, prokaryotes, Fru-6P => UDP-GlcNAc (M00909)
